A KEGG organism pathway
Organism: Aeromicrobium yanjiei (Prokaryotes > Bacteria > Actinomycetota > Aeromicrobium)
Projected from a reference pathway through KEGG orthologs, so not all of it need apply to this organism.

[Reaction sequence 1 (genes listed for only part of it)]
1) Sulfate => Adenylyl sulfate. ATP + Sulfate <=> Diphosphate + Adenylyl sulfate (R00529, EC 2.7.7.4). Catalysed by sulfate adenylyltransferase subunit 1: GEV26_08965; sulfate adenylyltransferase subunit 2: cysD (GEV26_08960).
2) Adenylyl sulfate => 3'-Phosphoadenylyl sulfate. Reaction R00509. No gene is listed for this step.
3) 3'-Phosphoadenylyl sulfate => Sulfite. Thioredoxin + 3'-Phosphoadenylyl sulfate <=> Thioredoxin disulfide + Sulfite + Adenosine 3',5'-bisphosphate (R02021, EC 1.8.4.8). Catalysed by phosphoadenosine phosphosulfate reductase: GEV26_08955.
4) Sulfite => Hydrogen sulfide. Hydrogen sulfide + 6 Oxidized ferredoxin + 3 H2O <=> Sulfite + 6 Reduced ferredoxin + 6 H+ (R00859, EC 1.8.7.1). Catalysed by sulfite reductase (ferredoxin): GEV26_10480.

[Further reactions]
* Hydrogen sulfide => L-Cysteine. O-Acetyl-L-serine + Hydrogen sulfide <=> L-Cysteine + Acetate (R00897, EC 2.5.1.47). Catalysed by cysteine synthase: GEV26_15770.

This pathway is Sulfur cycle - Aeromicrobium yanjiei.
KEGG pathway aef01320
Class: Pathway map
